One subsystem of MegaModel for ASV00177;seqs=186095;samples=840 from 1 members (ModelSEED/MicrobiomeNotebooks), a genome-scale metabolic model of an organism or community that the file does not name: 4 reactions and 7 genes.
The model file names no subsystems; reactions are grouped by the subsystem or pathway that their identifiers have in BiGG, VMH, KEGG or MetaCyc, so a group may be only a fragment of its pathway.

reaction | equation | compartment | EC | gene rule | PMID
Glutamine Synthetase | ATP + L-glutamate + Ammonium → ADP + L-glutamine + H+ + phosphate | cytosol | 6.3.1.2 | ADH68_RS10150 | -
glutaminase | L-glutamine + H2O → L-glutamate + Ammonium | cytosol | 1.4.1.13, 1.4.7.1, 3.5.1.2, 3.5.1.38, 4.3.3.6, 6.3.4.2, 6.3.5.2, 6.3.5.4, 6.3.5.5 | ADH68_RS07800 | -
glutamate dehydrogenase (NADP) | L-glutamate + H2O + NADP+ ⇌ 2-Oxoglutarate + H+ + NADPH + Ammonium | cytosol | 1.4.1.4 | ADH68_RS02660 or ADH68_RS09940 | -
L-Glutamate:NADP+ oxidoreductase (transaminating) | 2 L-glutamate + NADP+ ⇌ 2-Oxoglutarate + L-glutamine + H+ + NADPH | cytosol | 1.4.1.13 | (ADH68_RS10140 or ADH68_RS08275) and ADH68_RS10145 | -

Genes: ADH68_RS10150, ADH68_RS02660, ADH68_RS09940, ADH68_RS07800, ADH68_RS10140, ADH68_RS08275, ADH68_RS10145

Subsystem: Glutamate metabolism